Lactobacillus plantarum strain E2C5 (Tjmoutinho/Lactobacillus): Amino sugar and nucleotide sugar metabolism
Organism: Lactiplantibacillus plantarum
15 reactions and 18 genes.
The model file names no subsystems; reactions are grouped by the subsystem or pathway that their identifiers have in BiGG, VMH, KEGG or MetaCyc, so a group may be only a fragment of its pathway.

reaction | equation | compartment | EC | gene rule | PMID
ATP:L-arabinose 1-phosphotransferase | ATP + L-Arabinose <-> ADP + H+ + beta-L-Arabinose 1-phosphate | cytosol | 2.7.1.46 | 1590_._194_._peg_._43 | -
CDP-3,6-dideoxy-D-glucose 2-epimerase | CDPparatose <-> CDPtyvelose | cytosol | 5.1.3.10 | 1590_._194_._peg_._1473 | -
N-Acetyl-D-glucosamine-6-phosphate amidohydrolase | H2O + N-Acetyl-D-glucosamine 6-phosphate <-> Acetate + D-Glucosamine phosphate | cytosol | 3.5.1.25 | 1590_._194_._peg_._754 | -
D-glucosamine-6-phosphate aminohydrolase (ketol isomerizing) | H2O + D-Glucosamine phosphate -> NH3 + D-fructose-6-phosphate | cytosol | 3.5.99.6 | 1590_._194_._peg_._328 | -
D-Glucosamine 1-phosphate 1,6-phosphomutase | D-Glucosamine1-phosphate <-> D-Glucosamine phosphate | cytosol | 5.4.2.10 | 1590_._194_._peg_._1790 | -
N-Acetyl-D-glucosamine 6-phosphate 2-epimerase | N-Acetyl-D-glucosamine 6-phosphate <-> N-Acetylmannosamine 6-phosphate | cytosol | 5.1.3.9 | 1590_._194_._peg_._19 | -
ATP:N-acyl-D-mannosamine 6-phosphotransferase | ATP + N-Acetyl-D-mannosamine <-> ADP + H+ + N-Acetylmannosamine 6-phosphate | cytosol | 2.7.1.60 | 1590_._194_._peg_._2089 or 1590_._194_._peg_._73 | -
UDP-N-acetylmuramate:NADP+ oxidoreductase | NADP + UDP-MurNAc <-> NADPH + H+ + UDP-N-acetylglucosamine enolpyruvate | cytosol | 1.1.1.158, 1.3.1.98 | 1590_._194_._peg_._603 | -
Phosphoenolpyruvate:UDP-N-acetyl-D-glucosamine 1-carboxyvinyl-transferase | UDP-N-acetylglucosamine + Phosphoenolpyruvate <-> Phosphate + UDP-N-acetylglucosamine enolpyruvate | cytosol | 2.5.1.7 | 1590_._194_._peg_._3254 or 1590_._194_._peg_._559 | -
Acetyl-CoA:D-glucosamine-1-phosphate N-acetyltransferase | Acetyl-CoA + D-Glucosamine1-phosphate -> CoA + H+ + N-Acetyl-D-glucosamine1-phosphate | cytosol | 2.3.1.157 | 1590_._194_._peg_._541 and 1590_._194_._peg_._541 | -
UTP:N-acetyl-alpha-D-glucosamine-1-phosphate uridylyltransferase | UTP + N-Acetyl-D-glucosamine1-phosphate <-> PPi + UDP-N-acetylglucosamine | cytosol | 2.7.7.23 | (1590_._194_._peg_._541 and 1590_._194_._peg_._541) or 1590_._194_._peg_._143 | -
UDP-N-acetyl-D-glucosamine 2-epimerase | H2O + UDP-N-acetylglucosamine -> UDP + N-Acetyl-D-mannosamine | cytosol | 3.2.1.183, 5.1.3.14 | 1590_._194_._peg_._1473 | -
UDP-N-acetyl-D-glucosamine 4-epimerase | UDP-N-acetylglucosamine <-> UDP-N-acetyl-D-galactosamine | cytosol | 5.1.3.2, 5.1.3.7 | 1590_._194_._peg_._1449 or 1590_._194_._peg_._3421 or 1590_._194_._peg_._3608 or 1590_._194_._peg_._695 | -
UDP-N-acetyl-D-glucosamine 2-epimerase | UDP-N-acetylglucosamine <-> UDP-N-acetyl-D-mannosamine | cytosol | 5.1.3.14 | 1590_._194_._peg_._1473 | -
ATP:D-galacturonate 1-phosphotransferase | ATP + D-Galacturonate <-> ADP + H+ + D-Galacturonate 1-phosphate | cytosol | 2.7.1.44 | 1590_._194_._peg_._2372 | -

Genes: 1590_._194_._peg_._43, 1590_._194_._peg_._1473, 1590_._194_._peg_._1449, 1590_._194_._peg_._3421, 1590_._194_._peg_._3608, 1590_._194_._peg_._695, 1590_._194_._peg_._754, 1590_._194_._peg_._2089, 1590_._194_._peg_._73, 1590_._194_._peg_._328, 1590_._194_._peg_._19, 1590_._194_._peg_._603, 1590_._194_._peg_._3254, 1590_._194_._peg_._559, 1590_._194_._peg_._541, 1590_._194_._peg_._2372, 1590_._194_._peg_._1790, 1590_._194_._peg_._143